One subsystem of Glutamicibacter_sp_S1_bc1_testmultiplegenomes (TheMEMOLab/SalmonMicrobialGenomeAtlas_SMGA), a genome-scale metabolic model of an organism or community that the file does not name: 17 reactions and 29 genes.
The model file names no subsystems; reactions are grouped by the subsystem or pathway that their identifiers have in BiGG, VMH, KEGG or MetaCyc, so a group may be only a fragment of its pathway.

1. acetyl CoA propanoyl CoA 2 C acetyltransferase, EC 2.3.1.16, 2.3.1.9
   Acetyl-CoA + Propanoyl-CoA <=> CoA + 2-Methyl-3-acetoacetyl-CoA  (cytosol)
   Genes: Glutamicibacter_sp._S1_bc1__testmultiplegenomes.RAST.CDS.328 or Glutamicibacter_sp._S1_bc1__testmultiplegenomes.RAST.CDS.660 or Glutamicibacter_sp._S1_bc1__testmultiplegenomes.RAST.CDS.2406 or Glutamicibacter_sp._S1_bc1__testmultiplegenomes.RAST.CDS.3759 or Glutamicibacter_sp._S1_bc1__testmultiplegenomes.RAST.CDS.3760 or Glutamicibacter_sp._S1_bc1__testmultiplegenomes.RAST.CDS.1324 or Glutamicibacter_sp._S1_bc1__testmultiplegenomes.RAST.CDS.442

2. 2S 3S 3 hydroxy 2 methylbutanoyl CoA NAD plus oxidoreductase, EC 1.1.1.178, 1.1.1.35
   NAD+ + (S)-3-Hydroxy-2-methylbutyryl-CoA <=> H+ + NADH + 2-Methyl-3-acetoacetyl-CoA  (cytosol)
   Genes: Glutamicibacter_sp._S1_bc1__testmultiplegenomes.RAST.CDS.443 or Glutamicibacter_sp._S1_bc1__testmultiplegenomes.RAST.CDS.883 or Glutamicibacter_sp._S1_bc1__testmultiplegenomes.RAST.CDS.2585 or Glutamicibacter_sp._S1_bc1__testmultiplegenomes.RAST.CDS.1502 or Glutamicibacter_sp._S1_bc1__testmultiplegenomes.RAST.CDS.232

3. L Leucine 2 oxoglutarate aminotransferase, EC 2.6.1.42, 2.6.1.6, 2.6.1.67
   2-Oxoglutarate + L-Leucine <=> L-Glutamate + 4-Methyl-2-oxopentanoate  (cytosol)
   Genes: Glutamicibacter_sp._S1_bc1__testmultiplegenomes.RAST.CDS.3553

4. R07601, EC 1.2.4.4
   H+ + Thiamine diphosphate + 4-Methyl-2-oxopentanoate => CO2 + 3-Methyl-1-hydroxybutyl-TPP  (cytosol)
   Genes: (Glutamicibacter_sp._S1_bc1__testmultiplegenomes.RAST.CDS.1346 or Glutamicibacter_sp._S1_bc1__testmultiplegenomes.RAST.CDS.860 or Glutamicibacter_sp._S1_bc1__testmultiplegenomes.RAST.CDS.3043) and (Glutamicibacter_sp._S1_bc1__testmultiplegenomes.RAST.CDS.1347 or Glutamicibacter_sp._S1_bc1__testmultiplegenomes.RAST.CDS.861)

5. L Valine 2 oxoglutarate aminotransferase, EC 2.6.1.42, 2.6.1.6
   2-Oxoglutarate + L-Valine <=> L-Glutamate + 3-Methyl-2-oxobutanoate  (cytosol)
   Genes: Glutamicibacter_sp._S1_bc1__testmultiplegenomes.RAST.CDS.3553

6. R07599, EC 1.2.4.4
   H+ + Thiamine diphosphate + 3-Methyl-2-oxobutanoate => CO2 + 2m1hptpp  (cytosol)
   Genes: (Glutamicibacter_sp._S1_bc1__testmultiplegenomes.RAST.CDS.3043 or Glutamicibacter_sp._S1_bc1__testmultiplegenomes.RAST.CDS.1346 or Glutamicibacter_sp._S1_bc1__testmultiplegenomes.RAST.CDS.860) and (Glutamicibacter_sp._S1_bc1__testmultiplegenomes.RAST.CDS.861 or Glutamicibacter_sp._S1_bc1__testmultiplegenomes.RAST.CDS.1347)

7. R07600, EC 1.2.4.4
   Lipoamide + 2m1hptpp <=> Thiamine diphosphate + S-(2-Methylpropanoyl)-dihydrolipoamide  (cytosol)
   Genes: (Glutamicibacter_sp._S1_bc1__testmultiplegenomes.RAST.CDS.3043 or Glutamicibacter_sp._S1_bc1__testmultiplegenomes.RAST.CDS.860 or Glutamicibacter_sp._S1_bc1__testmultiplegenomes.RAST.CDS.1346) and (Glutamicibacter_sp._S1_bc1__testmultiplegenomes.RAST.CDS.861 or Glutamicibacter_sp._S1_bc1__testmultiplegenomes.RAST.CDS.1347)

8. 2 methylpropanoyl CoA enzyme N6 dihydrolipoyllysine S 2 methylpropanoyltransferase, EC 2.3.1.168
   Dihydrolipoamide + Isobutyryl-CoA <=> CoA + S-(2-Methylpropanoyl)-dihydrolipoamide  (cytosol)
   Genes: Glutamicibacter_sp._S1_bc1__testmultiplegenomes.RAST.CDS.859 or Glutamicibacter_sp._S1_bc1__testmultiplegenomes.RAST.CDS.1345

9. R07603, EC 1.2.4.4
   H+ + Thiamine diphosphate + (S)-3-Methyl-2-oxopentanoate => CO2 + 2m1hbtpp  (cytosol)
   Genes: (Glutamicibacter_sp._S1_bc1__testmultiplegenomes.RAST.CDS.3043 or Glutamicibacter_sp._S1_bc1__testmultiplegenomes.RAST.CDS.860 or Glutamicibacter_sp._S1_bc1__testmultiplegenomes.RAST.CDS.1346) and (Glutamicibacter_sp._S1_bc1__testmultiplegenomes.RAST.CDS.861 or Glutamicibacter_sp._S1_bc1__testmultiplegenomes.RAST.CDS.1347)

10. L Isoleucine 2 oxoglutarate aminotransferase, EC 2.6.1.42
   2-Oxoglutarate + L-Isoleucine <=> L-Glutamate + (S)-3-Methyl-2-oxopentanoate  (cytosol)
   Genes: Glutamicibacter_sp._S1_bc1__testmultiplegenomes.RAST.CDS.3553

11. Propanoyl CoA carbon dioxide ligase ADP forming, EC 6.4.1.3
   ATP + Bicarbonate + Propanoyl-CoA => H+ + ADP + Phosphate + mmcoa_S  (cytosol)
   Genes: Glutamicibacter_sp._S1_bc1__testmultiplegenomes.RAST.CDS.2825

12. 3 methylbutanoyl CoA acceptor 2 3 oxidoreductase, EC 1.3.8.4, 1.3.99.10, 1.3.99.3
   FADH2 + 3-Methylbut-2-enoyl-CoA => H+ + FAD + Isovaleryl-CoA  (cytosol)
   Genes: Glutamicibacter_sp._S1_bc1__testmultiplegenomes.RAST.CDS.3055

13. 3 Methylcrotonoyl CoA carbon dioxide ligase ADP forming, EC 6.4.1.4
   ATP + Bicarbonate + 3-Methylbut-2-enoyl-CoA => H+ + ADP + Phosphate + 3-Methylglutaconyl-CoA  (cytosol)
   Genes: Glutamicibacter_sp._S1_bc1__testmultiplegenomes.RAST.CDS.1757 or Glutamicibacter_sp._S1_bc1__testmultiplegenomes.RAST.CDS.1755

14. L Alanine 3 oxopropanoate aminotransferase, EC 2.6.1.18
   L-Alanine + 2-Methyl-3-oxopropanoate <=> Pyruvate + 3aib_L  (cytosol)
   Genes: Glutamicibacter_sp._S1_bc1__testmultiplegenomes.RAST.CDS.1018

15. 2S 3S 3 Hydroxy 2 methylbutanoyl CoA hydro liase, EC 4.2.1.17
   (S)-3-Hydroxy-2-methylbutyryl-CoA <=> H2O + Trans-2-Methylbut-2-enoyl-CoA  (cytosol)
   Genes: Glutamicibacter_sp._S1_bc1__testmultiplegenomes.RAST.CDS.443 or Glutamicibacter_sp._S1_bc1__testmultiplegenomes.RAST.CDS.884

16. S 3 Hydroxyisobutyryl CoA hydro lyase, EC 4.2.1.17
   H2O + 2-Methylprop-2-enoyl-CoA <=> (S)-3-Hydroxyisobutyryl-CoA  (cytosol)
   Genes: Glutamicibacter_sp._S1_bc1__testmultiplegenomes.RAST.CDS.884 or Glutamicibacter_sp._S1_bc1__testmultiplegenomes.RAST.CDS.443

17. S 3 Hydroxyisobutyryl CoA hydrolase, EC 3.1.2.4
   H2O + (S)-3-Hydroxyisobutyryl-CoA => H+ + CoA + 3-Hydroxy-2-methylpropanoate  (cytosol)
   Genes: Glutamicibacter_sp._S1_bc1__testmultiplegenomes.RAST.CDS.1114 or Glutamicibacter_sp._S1_bc1__testmultiplegenomes.RAST.CDS.2172 or Glutamicibacter_sp._S1_bc1__testmultiplegenomes.RAST.CDS.1115

Subsystem: Valine, leucine and isoleucine degradation